One subsystem of GCA_013393365.1 (dienerlab/2026_strain_course), a genome-scale metabolic model of an organism or community that the file does not name: 35 reactions and 6 genes.

reaction | equation | compartment | EC | gene rule | PMID
ATP phosphohydrolase (protein-secreting) | H2O + ATP => Phosphate + H+ + ADP | cytosol | 7.1.2.2 | AP022321_1_1493 | -
NAD+ phosphohydrolase | H2O + NAD => 2 H+ + AMP + Nicotinamide ribonucleotide | cytosol | 3.6.1.23, 3.6.1.9 | AP022321_1_449 | -
ATP:2'-deoxy-5-hydroxymethylcytidine-5'-diphosphate phosphotransferase | ATP + 2'-Deoxy-5-hydroxymethylcytidine-5'-diphosphate <=> ADP + 2'-Deoxy-5-hydroxymethylcytidine-5'-triphosphate | cytosol | 2.7.4.6 | - | -
ATP:UDP phosphotransferase | ATP + UDP <=> ADP + UTP | cytosol | 2.7.4.6 | - | -
Uridine triphosphate pyrophosphohydrolase | H2O + UTP => PPi + 2 H+ + UMP | cytosol | 3.6.1.23, 3.6.1.9 | AP022321_1_449 | -
FAD nucleotidohydrolase | H2O + FAD => 2 H+ + AMP + FMN | cytosol | 3.6.1.23, 3.6.1.9 | AP022321_1_449 | -
UDP-glucose glucophosphohydrolase | H2O + UDP-glucose => 2 H+ + UMP + Glucose-1-phosphate | cytosol | 3.6.1.23, 3.6.1.9 | AP022321_1_449 | -
ATP:GDP phosphotransferase | ATP + GDP <=> ADP + GTP | cytosol | 2.7.4.6 | - | -
ATP:nucleoside-diphosphate phosphotransferase | ATP + NDP <=> ADP + NTP | cytosol | 2.7.4.6 | - | -
GTP diphosphohydrolase (diphosphate-forming) | H2O + GTP => PPi + 2 H+ + GMP | cytosol | 3.6.1.23, 3.6.1.9 | AP022321_1_449 | -
3'-phosphoadenylyl-sulfate sulfohydrolase | H2O + 3-phosphoadenylylsulfate => 2 H+ + Adenosine 3-5-bisphosphate + Sulfate | cytosol | 3.6.1.23, 3.6.1.9 | AP022321_1_449 | -
ATP:CDP phosphotransferase | ATP + CDP <=> ADP + CTP | cytosol | 2.7.4.6 | - | -
ATP:IDP phosphotransferase | ATP + IDP <=> ADP + ITP | cytosol | 2.7.4.6 | - | -
Inosine 5'-triphosphate pyrophosphohydrolase | H2O + ITP => PPi + 2 H+ + IMP | cytosol | 3.6.1.23, 3.6.1.9 | AP022321_1_449 | -
ATP:dTDP phosphotransferase | ATP + dTDP <=> ADP + TTP | cytosol | 2.7.4.6 | - | -
XTP pyrophosphohydrolase | H2O + XTP => PPi + 2 H+ + XMP | cytosol | 3.6.1.23, 3.6.1.9 | AP022321_1_449 | -
Deamino-NAD+ nucleotidohydrolase | H2O + Deamido-NAD => 2 H+ + AMP + Nicotinate ribonucleotide | cytosol | 3.6.1.23, 3.6.1.9 | AP022321_1_449 | -
Dephospho-CoA nucleotidohydrolase | H2O + Dephospho-CoA => 2 H+ + AMP + Phosphopantetheine | cytosol | 3.6.1.23, 3.6.1.9 | AP022321_1_449 | -
ATP:dIDP phosphotransferase | ATP + dIDP <=> ADP + dITP | cytosol | 2.7.4.6 | - | -
2'-Deoxyinosine-5'-triphosphate pyrophosphohydrolase | H2O + dITP => PPi + 2 H+ + dIMP | cytosol | 3.6.1.23, 3.6.1.9 | AP022321_1_449 | -
Dinucleotide nucleotidohydrolase | H2O + Dinucleotide => 2 Mononucleotide | cytosol | 3.6.1.23, 3.6.1.9 | AP022321_1_449 | -
ATP:deoxynucleoside-phosphate phosphotransferase | ATP + Deoxynucleoside phosphate <=> ADP + Deoxynucleoside diphosphate | cytosol | 2.7.4.25, 2.7.4.14, 2.7.4.13 | AP022321_1_985 | -
inosine triphosphate pyrophosphatase | H2O + 6-Thioinosine-5'-triphosphate => PPi + H+ + 6-Thioinosine 5'-monophosphate | cytosol | 3.6.1.23, 3.6.1.9 | AP022321_1_449 | -
ATP:dADP phosphotransferase | ATP + dADP <=> ADP + dATP | cytosol | 2.7.4.6 | - | -
2'-Deoxyguanosine 5'-triphosphate diphosphohydrolase | H2O + dGTP => PPi + 2 H+ + dGMP | cytosol | 3.6.1.23, 3.6.1.9 | AP022321_1_449 | -
ATP:(d)GMP phosphotransferase | H+ + ATP + dGMP <=> ADP + dGDP | cytosol | 2.7.4.8 | AP022321_1_973 | -
ATP:dGDP phosphotransferase | ATP + dGDP <=> ADP + dGTP | cytosol | 2.7.4.6 | - | -
dUTP nucleotidohydrolase | H2O + dUTP => PPi + 2 H+ + dUMP | cytosol | 3.6.1.23, 3.6.1.9 | AP022321_1_449 | -
ATP:dCDP phosphotransferase | ATP + dCDP <=> ADP + dCTP | cytosol | 2.7.4.6 | - | -
ATP:dUDP phosphotransferase | ATP + dUDP <=> ADP + dUTP | cytosol | 2.7.4.6 | - | -
2'-Deoxyadenosine 5'-diphosphate:oxidized-thioredoxin 2'-oxidoreductase | ADP + trdrd => H2O + dADP + trdox | cytosol | 1.17.4.1 | AP022321_1_1614 and AP022321_1_1615 | -
2'-Deoxyribonucleoside diphosphate:oxidized-thioredoxin 2'-oxidoreductase | H2O + trdox + 2'-Deoxyribonucleoside diphosphate <=> trdrd + Ribonucleoside diphosphate | cytosol | 1.17.4.1 | AP022321_1_1614 and AP022321_1_1615 | -
2'-Deoxyguanosine 5'-diphosphate:oxidized-thioredoxin 2'-oxidoreductase | GDP + trdrd => H2O + dGDP + trdox | cytosol | 1.17.4.1 | AP022321_1_1614 and AP022321_1_1615 | -
2'-Deoxyuridine 5'-diphosphate:oxidized-thioredoxin 2'-oxidoreductase | UDP + trdrd => H2O + dUDP + trdox | cytosol | 1.17.4.1 | AP022321_1_1614 and AP022321_1_1615 | -
2'-Deoxycytidine diphosphate:oxidized-thioredoxin 2'-oxidoreductase | CDP + trdrd => H2O + dCDP + trdox | cytosol | 1.17.4.1 | AP022321_1_1614 and AP022321_1_1615 | -

Genes: AP022321_1_1493, AP022321_1_449, AP022321_1_973, AP022321_1_1614, AP022321_1_1615, AP022321_1_985

Subsystem: pyrimidine deoxyribonucleotides de novo biosynthesis III